A KEGG organism pathway
Organism: Campylobacter jejuni RM1221 (Prokaryotes > Bacteria > Campylobacterota > Campylobacter)
Derived from the reference map by orthology, which does not show that the pathway is active here.

[Reaction sequence 1]
1) Oxaloacetate => Phosphoenolpyruvate. ATP + Oxaloacetate <=> ADP + Phosphoenolpyruvate + CO2 (R00341, EC 4.1.1.49). Catalysed by phosphoenolpyruvate carboxykinase (ATP): pckA (CJE1010).
2) Phosphoenolpyruvate <=> 2-Phospho-D-glycerate. 2-Phospho-D-glycerate <=> Phosphoenolpyruvate + H2O (R00658, EC 4.2.1.11). Catalysed by enolase 1/2/3: eno (CJE1844).
3) 2-Phospho-D-glycerate <=> 3-Phospho-D-glycerate (R01518, EC 5.4.2.12). Catalysed by 2,3-bisphosphoglycerate-independent phosphoglycerate mutase: pgm (CJE0484).
4) 3-Phospho-D-glycerate <=> 3-Phospho-D-glyceroyl phosphate. ATP + 3-Phospho-D-glycerate <=> ADP + 3-Phospho-D-glyceroyl phosphate (R01512, EC 2.7.2.3). Catalysed by phosphoglycerate kinase: pgk (CJE1589).
5) 3-Phospho-D-glyceroyl phosphate <=> D-Glyceraldehyde 3-phosphate. D-Glyceraldehyde 3-phosphate + Orthophosphate + NAD+ <=> 3-Phospho-D-glyceroyl phosphate + NADH + H+ (R01061, EC 1.2.1.12). Catalysed by glyceraldehyde 3-phosphate dehydrogenase (phosphorylating): gapA (CJE1590).
6) D-Glyceraldehyde 3-phosphate <=> Glycerone phosphate (R01015, EC 5.3.1.1). Catalysed by triosephosphate isomerase (TIM): tpiA (CJE1588).
7) Glycerone phosphate + D-Glyceraldehyde 3-phosphate <=> D-Fructose 1,6-bisphosphate. D-Fructose 1,6-bisphosphate <=> Glycerone phosphate + D-Glyceraldehyde 3-phosphate (R01068, EC 4.1.2.13). Catalysed by fructose-bisphosphate aldolase, class II: fbaA (CJE0700).
8) D-Fructose 1,6-bisphosphate => D-Fructose 6-phosphate. D-Fructose 1,6-bisphosphate + H2O <=> D-Fructose 6-phosphate + Orthophosphate (R00762, EC 3.1.3.11). Catalysed by fructose-1,6-bisphosphatase I: fbp (CJE0927).

[Reaction sequence 2 (genes listed for only part of it)]
1) alpha-D-Glucose => alpha-D-Glucose 6-phosphate. Reaction R01786 or R02189 or R09085. No gene is listed for this step.
2) alpha-D-Glucose 6-phosphate <=> D-Fructose 6-phosphate (R13199, EC 5.3.1.9). Catalysed by glucose-6-phosphate isomerase: pgi (CJE1706).
3) D-Fructose 6-phosphate => D-Fructose 1,6-bisphosphate. Reaction R00756 or R05805. No gene is listed for this step.
4) D-Fructose 1,6-bisphosphate <=> Glycerone phosphate + D-Glyceraldehyde 3-phosphate. Reaction R01068 (fbaA), as in step 7 of reaction sequence 1.
5) Glycerone phosphate <=> D-Glyceraldehyde 3-phosphate. Reaction R01015 (tpiA), as in step 6 of reaction sequence 1.
6) D-Glyceraldehyde 3-phosphate <=> 3-Phospho-D-glyceroyl phosphate. Reaction R01061 (gapA), as in step 5 of reaction sequence 1.
7) 3-Phospho-D-glyceroyl phosphate <=> 3-Phospho-D-glycerate. Reaction R01512 (pgk), as in step 4 of reaction sequence 1.
8) 3-Phospho-D-glycerate <=> 2-Phospho-D-glycerate. Reaction R01518 (pgm), as in step 3 of reaction sequence 1.
9) 2-Phospho-D-glycerate <=> Phosphoenolpyruvate. Reaction R00658 (eno), as in step 2 of reaction sequence 1.
10) Phosphoenolpyruvate => Pyruvate. ATP + Pyruvate <=> ADP + Phosphoenolpyruvate (R00200, EC 2.7.1.40). Catalysed by pyruvate kinase: pyk (CJE0441).

[Further reactions]
- Pyruvate <=> Acetyl-CoA. 2 Reduced ferredoxin + Acetyl-CoA + CO2 + 2 H+ <=> 2 Oxidized ferredoxin + Pyruvate + CoA (R01196, EC 1.2.7.1, 1.2.7.11). Catalysed by 2-oxoglutarate/2-oxoacid ferredoxin oxidoreductase subunit alpha: oorA (CJE0640); 2-oxoglutarate/2-oxoacid ferredoxin oxidoreductase subunit beta: oorB (CJE0641); pyruvate-ferredoxin/flavodoxin oxidoreductase: CJE1649.
- alpha-D-Glucose 6-phosphate <=> beta-D-Glucose 6-phosphate (R02739, EC 5.3.1.9). Catalysed by glucose-6-phosphate isomerase: pgi.
- alpha-D-Glucose 6-phosphate <=> beta-D-Fructose 6-phosphate (R02740, EC 5.3.1.9). Catalysed by glucose-6-phosphate isomerase: pgi.
- Acetate => Acetyl-CoA. ATP + Acetate + CoA <=> AMP + Diphosphate + Acetyl-CoA (R00235, EC 6.2.1.1). Catalysed by acetyl-CoA synthetase: acs (CJE1708).
- (S)-Lactate <=> Pyruvate. (S)-Lactate + NAD+ <=> Pyruvate + NADH + H+ (R00703, EC 1.1.1.27). Catalysed by L-lactate dehydrogenase: ldh (CJE1301).
- Ethanol <=> Acetaldehyde. Ethanol + NADP+ <=> Acetaldehyde + NADPH + H+ (R00746, EC 1.1.1.2). Catalysed by alcohol dehydrogenase (NADP+): CJE1719.
- D-Glucose 1-phosphate <=> alpha-D-Glucose 6-phosphate (R00959, EC 5.4.2.2). Catalysed by phosphomannomutase / phosphoglucomutase: algC (CJE1594).

The pathway described above: Glycolysis / Gluconeogenesis - Campylobacter jejuni RM1221
KEGG pathway cjr00010
Class: Metabolism > Carbohydrate metabolism

[Modules complete in this genome]
- Glycolysis, core module involving three-carbon compounds (M00002)
- Gluconeogenesis, oxaloacetate => fructose-6P (M00003)
- Pyruvate oxidation, pyruvate => acetyl-CoA (M00307)
